Fig3A_workspace (cristalzucsd/Achromobacter_xylosoxidans): Amino Acid Metabolism
Organism: Achromobacter
13 reactions.

- H2O + Gly glu L <-> L-Glutamate + Glycine in the cytosol. Aminopeptidase, no gene assigned.
- H2O + Ala L glu L <-> L-Glutamate + L-Alanine in the cytosol. Aminopeptidase, no gene assigned.
- H2O + L alanylglycine <-> L-Alanine + Glycine in the cytosol. Aminopeptidase, no gene assigned.
- H2O + Ala L asp L <-> L-Aspartate + L-Alanine in the cytosol. Aminopeptidase, no gene assigned.
- H2O + Ala Gln <-> L-Glutamine + L-Alanine in the cytosol. Aminopeptidase, no gene assigned.
- H2O + Ala His <-> L-Alanine + L-Histidine in the cytosol. Aminopeptidase, no gene assigned.
- H2O + Ala Leu <-> L-Alanine + L-Leucine in the cytosol. Aminopeptidase, no gene assigned.
- H2O + Ala L Thr L <-> L-Threonine + L-Alanine in the cytosol. Aminopeptidase, no gene assigned.
- H2O + Met L ala L <-> L-Methionine + L-Alanine in the cytosol. Aminopeptidase, no gene assigned.
- H2O + Gly Met <-> L-Methionine + Glycine in the cytosol. Aminopeptidase, no gene assigned.
- H2O + Gly asn L <-> Glycine + L-Asparagine in the cytosol. Aminopeptidase, no gene assigned.
- H2O + Gly Gln <-> L-Glutamine + Glycine in the cytosol. Aminopeptidase, no gene assigned.
- H2O + Gly pro L -> Glycine + L-Proline in the cytosol. Aminopeptidase, no gene assigned.